Porphyromonas_gingivalis_strain_A7436_SEED_model (emmamglass/reconstructor): One carbon pool by folate
Organism: Porphyromonas gingivalis
11 reactions and 7 genes.
The model file names no subsystems; reactions are grouped by the subsystem or pathway that their identifiers have in BiGG, VMH, KEGG or MetaCyc, so a group may be only a fragment of its pathway.

1. 5,10-methylenetetrahydrofolate:NADP+ oxidoreductase, EC 1.5.1.5
   NADP + 5-10-Methylenetetrahydrofolate <=> NADPH + 5-10-Methenyltetrahydrofolate  (cytosol_0)
   Genes: fig|837.83.peg.949 and fig|837.83.peg.949

2. 5,10-Methenyltetrahydrofolate 5-hydrolase(decyclizing), EC 3.5.4.9
   H2O + 5-10-Methenyltetrahydrofolate <=> H+ + 10-Formyltetrahydrofolate  (cytosol_0)
   Genes: fig|837.83.peg.686 or (fig|837.83.peg.949 and fig|837.83.peg.949)

3. Formate:tetrahydrofolate ligase (ADP-forming), EC 6.3.4.3
   ATP + Formate + Tetrahydrofolate <=> ADP + Phosphate + 10-Formyltetrahydrofolate  (cytosol_0)
   Genes: fig|837.83.peg.686

4. 5-Formiminotetrahydrofolate ammonia-lyase (cyclizing), EC 4.3.1.4
   NH3 + 5-10-Methenyltetrahydrofolate => 2 H+ + 5-Formiminotetrahydrofolate  (cytosol_0)
   Genes: fig|837.83.peg.1730

5. rxn03005, EC 2.1.2.2
   2 H+ + Tetrahydrofolate + N-Formyl-GAR <=> H2O + 5-10-Methenyltetrahydrofolate + GAR  (cytosol_0)
   Genes: fig|837.83.peg.1795

6. S Aminomethyldihydrolipoylprotein 6S tetrahydrofolate aminomethyltransferase ammonia forming, EC 2.1.2.10
   H2O + 5-10-Methenyltetrahydrofolate <=> H+ + 5-Formyltetrahydrofolate  (cytosol_0)
   Genes: fig|837.83.peg.1795

7. 5-Formyltetrahydrofolate:L-glutamate N-formiminotransferase, EC 2.1.2.5
   L-Glutamate + 5-Formyltetrahydrofolate <=> H+ + Tetrahydrofolate + N-Formyl-L-glutamate  (cytosol_0)
   Genes: fig|837.83.peg.2061

8. 5,6,7,8-Tetrahydrofolate:NADP+ oxidoreductase, EC 1.5.1.3
   NADP + Tetrahydrofolate <=> NADPH + H+ + Dihydrofolate  (cytosol_0)
   Genes: fig|837.83.peg.2100

9. Dihydrofolate:NADP+ oxidoreductase, EC 1.5.1.3
   NADP + Dihydrofolate <=> NADPH + H+ + Folate  (cytosol_0)
   Genes: fig|837.83.peg.2100

10. 5-Formyltetrahydrofolate cyclo-ligase (ADP-forming), EC 6.3.3.2
   ATP + 5-Formyltetrahydrofolate => ADP + Phosphate + 5-10-Methenyltetrahydrofolate  (cytosol_0)
   Genes: fig|837.83.peg.1883

11. 5-methyltetrahydrofolate:NADP+ oxidoreductase, EC 1.5.1.20
   H+ + 5-10-Methylenetetrahydrofolate + NADPH => 5-Methyltetrahydrofolate + NADP  (cytosol_0)
   Genes: unknown gene